# Nitrogen cycle - Yersinia enterocolitica FORC_002
KEGG pathway yef01310
Organism: Yersinia enterocolitica FORC_002 (Prokaryotes > Bacteria > Enterobacteria > Yersinia)
Genes are placed on KEGG's reference pathway by orthology. The organism may not use every step.
Class: Pathway map

[Dissimilatory nitrate reduction, nitrate => ammonia (module M00530, complete in this genome)]
1) Nitrate => Nitrite. Nitrite + Acceptor + H2O <=> Nitrate + Reduced acceptor (R00798, EC 1.7.99.-). Catalysed by nitrate reductase (cytochrome): FORC2_1197; nitrate reductase (cytochrome), electron transfer subunit: FORC2_1198. Alternatively: 2 Ferrocytochrome + Nitrate <=> 2 Ferricytochrome + Nitrite + H2O (R03071, EC 1.9.6.1). Catalysed by nitrate reductase (cytochrome): FORC2_1197.
2) Nitrite => Ammonia. Ammonia + 3 NAD+ + 2 H2O <=> Nitrite + 3 NADH + 3 H+ (R00787, EC 1.7.1.15). Catalysed by nitrite reductase (NADH) large subunit: FORC2_0229; nitrite reductase (NADH) small subunit: FORC2_0228. Alternatively: Ammonia + 2 H2O + 6 Ferricytochrome c <=> Nitrite + 6 Ferrocytochrome c + 6 H+ (R05712, EC 1.7.2.2). Catalysed by nitrite reductase (cytochrome c-552): FORC2_1623.

[Modules complete in this genome]
  Dissimilatory nitrate reduction, nitrate => ammonia (M00530)
